One carbon pool by folate in Streptococcus macedonicus
Subsystem of 59310.49 (emmamglass/ProbioticsAndWomensHealth), a genome-scale metabolic model of Streptococcus macedonicus. It holds 12 reactions and 10 genes.
The model file names no subsystems; reactions are grouped by the subsystem or pathway that their identifiers have in BiGG, VMH, KEGG or MetaCyc, so a group may be only a fragment of its pathway.
Gene identifiers with a prefix, such as rum:CK1_06990, appear to be sequence matches in KEGG and can belong to other species.

- ATP + 5-Formyltetrahydrofolate => ADP + Phosphate + 5-10-Methenyltetrahydrofolate in the cytosol. 5-Formyltetrahydrofolate Cyclo-Ligase (EC 6.3.3.2), encoded by rum:CK1_06990 or lcn:C270_04450 or stb:SGPB_1888.
- 10-Formyltetrahydrofolate + H+ <=> H2O + 5-10-Methenyltetrahydrofolate in the cytosol. Methenyltetrahydrofolate Cyclohydrolase (EC 3.5.4.9), encoded by sga:GALLO_0622.
- NADPH + 5-10-Methenyltetrahydrofolate <=> NADP + 5-10-Methylenetetrahydrofolate in the cytosol. Methylenetetrahydrofolate Dehydrogenase (Nadp+) (EC 1.5.1.5), encoded by sga:GALLO_0622.
- N-Formyl-GAR + 2 H+ + Tetrahydrofolate <=> GAR + H2O + 5-10-Methenyltetrahydrofolate in the cytosol. N2-Formyl-N1-(5-phospho-D-ribosyl)glycinamide formyltransferase (EC 2.1.2.2), encoded by stb:SGPB_0031.
- L-Methionyl-tRNA + 10-Formyltetrahydrofolate <=> N-Formylmethionyl-tRNA + H+ + Tetrahydrofolate in the cytosol. 10-Formyltetrahydrofolate:L-methionyl-tRNA N-formyltransferase (EC 2.1.2.9), encoded by stb:SGPB_0392 or thef:E1B22_08265 or eat:EAT1b_2867.
- Folate + 2 NADPH + 2 H+ <=> 2 NADP + Tetrahydrofolate in the cytosol. 5,6,7,8-Tetrahydrofolate:Nadp+ Oxidoreductase (EC 1.5.1.3), encoded by stb:SGPB_1167.
- NADP + Tetrahydrofolate <=> NADPH + H+ + Dihydrofolate in the cytosol. 5,6,7,8-tetrahydrofolate:NADP+ oxidoreductase (EC 1.5.1.3), encoded by stb:SGPB_1167.
- NAD + Dihydrofolate <=> NADH + H+ + Folate in the cytosol. Dihydrofolate:NAD+ oxidoreductase (EC 1.5.1.3), encoded by stb:SGPB_1167.
- 2 NAD + Tetrahydrofolate <=> 2 NADH + 2 H+ + Folate in the cytosol. 5,6,7,8-Tetrahydrofolate:NAD+ oxidoreductase (EC 1.5.1.3), encoded by stb:SGPB_1167.
- NADP + Dihydrofolate <=> NADPH + H+ + Folate in the cytosol. Dihydrofolate:NADP+ oxidoreductase (EC 1.5.1.3), encoded by stb:SGPB_1167.
- NADH + H+ + Dihydrofolate <=> NAD + Tetrahydrofolate in the cytosol. 5,6,7,8-Tetrahydrofolate:NAD+ oxidoreductase (EC 1.5.1.3), encoded by stb:SGPB_1167.
- ATP + Formate + Tetrahydrofolate <=> ADP + Phosphate + 10-Formyltetrahydrofolate in the cytosol. Formate--Tetrahydrofolate Ligase (EC 6.3.4.3), encoded by stb:SGPB_0976.

Genes: rum:CK1_06990, lcn:C270_04450, stb:SGPB_1888, sga:GALLO_0622, stb:SGPB_0031, stb:SGPB_0392, thef:E1B22_08265, eat:EAT1b_2867, stb:SGPB_1167, stb:SGPB_0976